AGORA2 Escherichia coli 90 0091: Arginine and proline metabolism
Organism: Escherichia coli 90 0091
45 reactions and 74 genes.

- 1-Pyrroline-4-hydroxy-2-carboxylate + H2O + H+ <-> 2,5-Dioxopentanoate + Ammonium in the cytosol. 1-Pyrroline-4-hydroxy-2-carboxylate aminohydrolase (decyclizing) (EC 3.5.4.22), encoded by BC08_RS03810.
- 5-Deoxyadenosine + H2O -> 5-deoxyribose + Adenine in the cytosol. 5-deoxyadenosine nuclosidase, no gene assigned.
- trans-Aconitate + S-Adenosyl-L-methionine -> E-3-carboxy-2-pentenedioate 6-methyl ester + S-Adenosyl-L-homocysteine in the cytosol. Trans-aconitate methyltransferase (EC 2.1.1.144), encoded by BC08_RS12465 or WP_001286577.1.
- S-Adenosyl-L-methionine + [Myeline basic protein] L-arginine <-> S-Adenosyl-L-homocysteine + H+ + [Myeline basic protein] N(omega)-methyl-L-arginine in the cytosol. S-Adenosyl-L-methionine:[myelin-basic-protein]-arginine N-omega methyltransferase, encoded by WP_001502812.1.
- N(2)-acetyl-L-ornithine + 2-Oxoglutarate <-> 2-acetamido-5-oxopentanoate + L-glutamate in the cytosol. acetylornithine transaminase (EC 2.6.1.11), encoded by 1005400.3.5135_7.peg.
- ATP + L-glutamate -> ADP + L-Glutamate 5-phosphate in the cytosol. glutamate 5-kinase (EC 2.7.2.11), encoded by 1005400.3.542.peg.
- L-Glutamate 5-phosphate + H+ + NADPH <-> L-Glutamate 5-semialdehyde + NADP+ + phosphate in the cytosol. Glutamate-5-semialdehyde dehydrogenase, reversible (EC 1.2.1.41), encoded by BC08_RS02920.
- N(2)-acetyl-L-ornithine + L-glutamate <-> N-acetyl-L-glutamate(2-) + Ornithine in the cytosol. ornithine transacetylase (EC 2.3.1.35), encoded by 1005400.3.5134.peg.
- N-acetyl-L-glutamate(2-) + ATP -> N-acetyl-L-gamma-glutamyl phosphate(3-) + ADP in the cytosol. acetylglutamate kinase (EC 2.7.2.8), encoded by (WP_001295507.1 or BC08_RS27455) or (BC08_RS27455 or WP_001295507.1).
- 4-Aminobutanoate + L-arginine <-> 4-Guanidinobutanoate + Ornithine in the cytosol. L-Arginine:glycine amidinotransferase, encoded by BC08_RS01515 or BC08_RS06215 or BC08_RS27395 or BC08_RS19215.
- 4-Guanidinobutanoate + H2O <-> 4-Aminobutanoate + Urea in the cytosol. 4-Guanidinobutanoate amidinohydrolase, encoded by BC08_RS03400 or WP_001301830.1.
- H2O + 2 H+ + Urea -> CO2 + 2 Ammonium in the cytosol. urease (EC 3.5.1.5), encoded by ((BC08_RS08250 or BC08_RS33080) and BC08_RS08240 and BC08_RS08245) or ((BC08_RS08260 or WP_001142971.1) and (BC08_RS08265 or WP_001021389.1) and (WP_000966485.1 or BC08_RS08255) and BC08_RS08235).
- S-Adenosyl-L-methionine + H+ -> S-Adenosylmethioninamine + CO2 in the cytosol. Adenosylmethionine Decarboxylase (EC 4.1.1.50), encoded by BC08_RS02110.
- Allophanate + H2O + 3 H+ -> 2 CO2 + 2 Ammonium in the cytosol. allophanate hydrolase (EC 3.5.1.54), encoded by BC08_RS05250 and BC08_RS05245.
- 4-Guanidinobutanamide + H2O -> 4-Guanidinobutanoate + Ammonium in the cytosol. amidase (EC 3.5.1.4), encoded by BC08_RS02800.
- H2O + 2-Phenylacetamide -> Ammonium + phenylacetate in the cytosol. amidase (EC 3.5.1.4), encoded by BC08_RS02800.
- Acetamide + H2O -> Acetate + Ammonium in the cytosol. amidase (EC 3.5.1.4), encoded by BC08_RS02800.
- Acrylamide + H2O -> acrylate + Ammonium in the cytosol. amidase (EC 3.5.1.4), encoded by BC08_RS02800.
- L-arginine + H+ -> agmatinium(2+) + CO2 in the cytosol. arginine decarboxylase (EC 4.1.1.19), encoded by BC08_RS28390 or BC08_RS21745 or (WP_000978640.1 or WP_001295380.1).
- agmatinium(2+) + H2O -> Putrescine + Urea in the cytosol. agmatinase (EC 3.5.3.11), encoded by BC08_RS21735 or WP_000105566.1.
- Putrescine + Spermidine <-> trimethylenediaminium + Homospermidine in the cytosol. Spermidine:putrescine 4-aminobutyltransferase, encoded by BC08_RS27350 or WP_001301705.1.
- 2 Putrescine <-> Homospermidine + Ammonium in the cytosol. Putrescine:putrescine 4-aminobutyltransferase (ammonia-forming), encoded by BC08_RS27350 or WP_001301705.1.
- 2-Oxoglutarate + Putrescine -> 4-Aminobutanal + L-glutamate in the cytosol. Putrescine Transaminase (EC 2.6.1.29), encoded by WP_001303670.1 or BC08_RS22465.
- L-arginine <-> D-arginine in the cytosol. Arginine racemase, encoded by BC08_RS18135 or BC08_RS26830.
- L-arginine + Succinyl-CoA -> CoA + H+ + N2-Succinyl-L-arginine in the cytosol. Arginine succinyltransferase (EC 2.3.1.109), encoded by BC08_RS14035 or WP_000989419.1.
- 2 H2O + 2 H+ + N2-Succinyl-L-arginine -> CO2 + 2 Ammonium + N2-Succinyl-L-ornithine in the cytosol. Succinylarginine dihydrolase (EC 2.6.1.69), encoded by WP_000995025.1 or BC08_RS14025.
- 2-Oxoglutarate + N2-Succinyl-L-ornithine -> L-glutamate + N2-Succinyl-L-glutamate 5-semialdehyde in the cytosol. Succinylornithine transaminase (EC 2.6.1.81), encoded by BC08_RS14040.
- H2O + NAD+ + N2-Succinyl-L-glutamate 5-semialdehyde -> 2 H+ + NADH + N2-Succinyl-L-glutamate in the cytosol. Succinylglutamic semialdehyde dehydrogenase (EC 1.2.1.71), encoded by BC08_RS14030.
- H2O + N2-Succinyl-L-glutamate -> L-glutamate + Succinate in the cytosol. Succinylglutamate desuccinylase (EC 3.5.1.96), encoded by (BC08_RS14020 or WP_000368529.1) or (WP_000368529.1 or BC08_RS14020).
- ATP + CO2 + Ammonium -> ADP + Carbamoyl phosphate + 2 H+ in the cytosol. Carbamate kinase, encoded by BC08_RS04390 or WP_000855395.1 or BC08_RS03310 or WP_000661633.1 or WP_000038002.1.
- N(2)-acetyl-L-ornithine + Carbamoyl phosphate -> N-Acetyl-L-citrulline + phosphate in the cytosol. N-acetylornithine carbamoyltransferase (EC 2.1.3.9), encoded by BC08_RS19220 or WP_000087269.1 or BC08_RS21725 or WP_000098609.1.
- creatinine + H2O + H+ <-> N-Methylhydantoin + Ammonium in the cytosol. Creatinine iminohydrolase, encoded by WP_001176295.1 or BC08_RS11265.
- 2-Oxoglutarate + erythro-4-hydroxy-L-glutamate(1-) -> 4-hydroxy-2-oxoglutarate(2-) + L-glutamate in the cytosol. L-Erythro-4-Hydroxyglutamate:2-Oxoglutarate Aminotransferase (EC 2.6.1.1), encoded by BC08_RS06845.
- 4-hydroxy-2-oxoglutarate(2-) <-> glyoxylate + Pyruvate in the cytosol. 2-dehydro-3-deoxy-phosphogluconate aldolase (EC 4.1.2.14), encoded by (BC08_RS14610 and BC08_RS14610) or BC08_RS14610.
- gamma-glutamyl-gamma-butyraldehyde + H2O + NADP+ <-> gamma-glutamyl-gamma aminobutyric acid + 2 H+ + NADPH in the cytosol. gamma-glutamyl-gamma aminobutyric acid dehydrogenase (EC 1.2.1.-), encoded by BC08_RS11415 or (BC08_RS24180 or WP_000799956.1).
- gamma-glutamyl-gamma-butyraldehyde + H2O + NAD+ <-> gamma-glutamyl-gamma aminobutyric acid + 2 H+ + NADH in the cytosol. Gamma-glutamyl-gamma aminobutyric acid dehydrogenase, NAD (EC 1.2.1.-), encoded by BC08_RS11415 or (BC08_RS24180 or WP_000799956.1).
- 5-Methylthioadenosine + H2O -> 5-Methylthio-D-ribose + Adenine in the cytosol. methylthioadenosine nucleosidase (EC 3.2.2.16), encoded by BC08_RS02310 and BC08_RS02310.
- NADP+ + L-proline <-> 1-Pyrroline-5-carboxylate + 2 H+ + NADPH in the cytosol. L-ProlineNADP+ 5-oxidoreductase (EC 1.5.1.2), encoded by BC08_RS03645 or WP_001502186.1.
- NAD+ + L-proline -> 1-Pyrroline-5-carboxylate + 2 H+ + NADH in the cytosol. L-ProlineNAD+ 5-Oxidoreductase (EC 1.5.1.2, 1.5.99.8), encoded by BC08_RS03645 or WP_001502186.1.
- FAD + L-proline -> 1-Pyrroline-5-carboxylate + FADH2 + H+ in the cytosol. Proline Dehydrogenase (EC 1.5.-.-, 1.5.99.8), encoded by BC08_RS07880.
- trans-4-hydroxy-L-proline + FAD <-> L-1-Pyrroline-3-hydroxy-5-carboxylate + FADH2 + H+ in the cytosol. Proline dehydrogenase (trans-4-Hydroxy-L-proline) (EC 1.5.99.8), encoded by BC08_RS07880.
- Glutathionylspermidine + H2O -> Reduced glutathione + Spermidine in the cytosol. Glutathionylspermidine amidase (EC 3.5.1.78), encoded by BC08_RS22035.
- ATP + Reduced glutathione + Spermidine -> ADP + Glutathionylspermidine + H+ + phosphate in the cytosol. Glutathionylspermidine synthetase (EC 6.3.1.8), encoded by BC08_RS22035.
- Acetyl-CoA + Spermidine -> N(1)-acetylspermidinium(2+) + CoA + H+ in the cytosol. Spermidine acetyltransferase (EC 2.3.1.57), encoded by WP_001138581.1 or BC08_RS13185.
- Acetyl-CoA + Spermidine -> CoA + H+ + N(8)-acetylspermidinium(2+) in the cytosol. Spermidine acetyltransferase (N8) (EC 2.3.1.57, 2.6.1.29), encoded by BC08_RS13185 or WP_001138581.1.